Purine metabolism in Lentilactobacillus kefiri DSM 20587 = JCM 5818
Subsystem of Lactobacillus kefiri DSM 20587 = JCM 5818 (Tjmoutinho/Lactobacillus), a genome-scale metabolic model of Lentilactobacillus kefiri DSM 20587 = JCM 5818. It holds 54 reactions and 40 genes.
The model file names no subsystems; reactions are grouped by the subsystem or pathway that their identifiers have in BiGG, VMH, KEGG or MetaCyc, so a group may be only a fragment of its pathway.

reaction | equation | compartment | EC | gene rule | PMID
ATP phosphohydrolase (protein-secreting) | H2O + ATP => ADP + Phosphate + H+ | cytosol | 3.6.1.15, 3.6.1.3, 3.6.1.5 | 1423764_._5_._peg_._1669 or 1423764_._5_._peg_._2000 | -
guanosine-3',5'-bis(diphosphate) 3'-diphosphohydrolase | H2O + Guanosine 3',5'-bis(diphosphate) => PPi + GDP | cytosol | 3.1.7.2 | 1423764_._5_._peg_._1975 | -
ATP:AMP phosphotransferase | ATP + AMP + H+ <=> 2 ADP | cytosol | 2.7.4.3 | 1423764_._5_._peg_._468 | -
5-phosphoribosylamine:diphosphate phospho-alpha-D-ribosyltransferase (glutamate-amidating) | H2O + L-Glutamine + PRPP => PPi + L-Glutamate + H+ + 5-Phosphoribosylamine | cytosol | 2.4.2.14 | 1423764_._5_._peg_._1163 or 1423764_._5_._peg_._884 | -
5-Phospho-D-ribosylamine:glycine ligase (ADP-forming) | ATP + Glycine + 5-Phosphoribosylamine => ADP + Phosphate + H+ + GAR | cytosol | 6.3.4.13 | 1423764_._5_._peg_._1167 | -
10-Formyltetrahydrofolate:5'-phosphoribosylglycinamide formyltransferase | 10-Formyltetrahydrofolate + GAR <=> H+ + Tetrahydrofolate + N-Formyl-GAR | cytosol | 2.1.2.2 | 1423764_._5_._peg_._1165 or 1423764_._5_._peg_._1165 | -
10-Formyltetrahydrofolate:5'-phosphoribosyl-5-amino-4-imidazolecarboxamide formyltransferase | 10-Formyltetrahydrofolate + AICAR <=> Tetrahydrofolate + FAICAR | cytosol | 2.1.2.3 | 1423764_._5_._peg_._1166 and 1423764_._5_._peg_._1166 | -
IMP 1,2-hydrolase (decyclizing) | H2O + IMP <=> FAICAR | cytosol | 2.1.2.3, 3.5.4.10 | 1423764_._5_._peg_._1166 and 1423764_._5_._peg_._1166 | -
5'-Phosphoribosylformylglycinamide:L-glutamine amido-ligase (ADP-forming) | H2O + ATP + L-Glutamine + N-Formyl-GAR => ADP + Phosphate + L-Glutamate + H+ + 5'-Phosphoribosylformylglycinamidine | cytosol | 6.3.5.3 | 1423764_._5_._peg_._1161 and 1423764_._5_._peg_._1162 | -
2-(Formamido)-N1-(5-phosphoribosyl)acetamidine cyclo-ligase (ADP-forming) | ATP + 5'-Phosphoribosylformylglycinamidine <=> ADP + Phosphate + H+ + AIR | cytosol | 6.3.3.1 | 1423764_._5_._peg_._1164 or 1423764_._5_._peg_._1164 | -
Adenosine 5'-monophosphate phosphohydrolase | H2O + AMP => Phosphate + Adenosine | cytosol | 3.1.3.5 | 1423764_._5_._peg_._2132 or 1423764_._5_._peg_._2173 | -
Adenosine ribohydrolase | H2O + Adenosine <=> D-Ribose + Adenine | cytosol | 3.2.2.1, 3.2.2.7, 3.2.2.8 | 1423764_._5_._peg_._1091 or 1423764_._5_._peg_._158 | -
Xanthosine ribohydrolase | H2O + Xanthosine <=> D-Ribose + XAN | cytosol | 3.2.2.1, 3.2.2.8 | 1423764_._5_._peg_._1091 or 1423764_._5_._peg_._158 | -
Inosine ribohydrolase | H2O + Inosine <=> D-Ribose + HYXN | cytosol | 3.2.2.1, 3.2.2.2, 3.2.2.8 | 1423764_._5_._peg_._1091 or 1423764_._5_._peg_._158 | -
Guanosine ribohydrolase | H2O + Guanosine <=> D-Ribose + Guanine | cytosol | 3.2.2.1, 3.2.2.8 | 1423764_._5_._peg_._1091 or 1423764_._5_._peg_._158 | -
guanosine:phosphate alpha-D-ribosyltransferase | Phosphate + Guanosine <=> Guanine + Ribose 1-phosphate | cytosol | 2.4.2.1, 2.4.2.15 | 1423764_._5_._peg_._436 | -
GMP:diphosphate 5-phospho-alpha-D-ribosyltransferase | PRPP + Guanine => PPi + H+ + GMP | cytosol | 2.4.2.22, 2.4.2.7, 2.4.2.8 | 1423764_._5_._peg_._2048 | -
inosine-5'-phosphate:NADP+ oxidoreductase (aminating) | NADPH + 2 H+ + GMP => NADP + NH3 + IMP | cytosol | 1.6.6.8, 1.7.1.7 | 1423764_._5_._peg_._1008 | -
IMP:L-aspartate ligase (GDP-forming) | GTP + L-Aspartate + IMP => Phosphate + GDP + 2 H+ + Adenylosuccinate | cytosol | 6.3.4.4 | 1423764_._5_._peg_._1007 | -
N6-(1,2-dicarboxyethyl)AMP AMP-lyase (fumarate-forming) | Adenylosuccinate <=> AMP + Fumarate | cytosol | 4.3.2.2 | 1423764_._5_._peg_._1006 or 1423764_._5_._peg_._1006 | -
1-(5'-Phosphoribosyl)-5-amino-4-(N-succinocarboxamide)-imidazole AMP-lyase | SAICAR <=> H+ + Fumarate + AICAR | cytosol | 4.3.2.2 | 1423764_._5_._peg_._1006 or 1423764_._5_._peg_._1006 | -
Inosine 5'-monophosphate phosphohydrolase | H2O + IMP => Phosphate + Inosine | cytosol | 3.1.3.5, 3.1.3.99 | 1423764_._5_._peg_._2132 or 1423764_._5_._peg_._2173 | -
inosine:phosphate alpha-D-ribosyltransferase | Phosphate + Inosine <=> HYXN + Ribose 1-phosphate | cytosol | 2.4.2.1, 2.4.2.15 | 1423764_._5_._peg_._436 | -
IMP:diphosphate phospho-D-ribosyltransferase | PRPP + HYXN => PPi + H+ + IMP | cytosol | 2.4.2.8 | 1423764_._5_._peg_._2048 | -
IMP:NAD+ oxidoreductase | H2O + NAD + IMP <=> NADH + H+ + XMP | cytosol | 1.1.1.205 | 1423764_._5_._peg_._377 | -
Xanthosine 5'-phosphate phosphohydrolase | H2O + XMP => Phosphate + Xanthosine | cytosol | 3.1.3.5 | 1423764_._5_._peg_._2132 or 1423764_._5_._peg_._2173 | -
Xanthosine:orthophosphate ribosyltransferase | Phosphate + Xanthosine <=> XAN + Ribose 1-phosphate | cytosol | 2.4.2.-, 2.4.2.1 | 1423764_._5_._peg_._436 | -
XMP:pyrophosphate phosphoribosyltransferase | PRPP + XAN => PPi + H+ + XMP | cytosol | 2.4.2.22, 2.4.2.8 | 1423764_._5_._peg_._2048 or 1423764_._5_._peg_._452 | -
Adenosine:phosphate alpha-D-ribosyltransferase | Phosphate + Adenosine <=> Adenine + Ribose 1-phosphate | cytosol | 2.4.2.1 | 1423764_._5_._peg_._436 | -
AMP:diphosphate phospho-D-ribosyltransferase | PRPP + Adenine => PPi + AMP + H+ | cytosol | 2.4.2.7, 2.4.2.8 | 1423764_._5_._peg_._107 or 1423764_._5_._peg_._1451 | -
Deoxyadenosine:orthophosphate ribosyltransferase | Phosphate + Deoxyadenosine <=> Adenine + deoxyribose-1-phosphate | cytosol | 2.4.2.1 | 1423764_._5_._peg_._436 | -
Deoxyguanosine:orthophosphate ribosyltransferase | Phosphate + Deoxyguanosine <=> Guanine + deoxyribose-1-phosphate | cytosol | 2.4.2.1, 2.4.2.4 | 1423764_._5_._peg_._436 | -
Guanine aminohydrolase | H2O + H+ + Guanine => NH3 + XAN | cytosol | 3.5.4.3 | 1423764_._5_._peg_._1985 | -
Deoxyinosine:orthophosphate ribosyltransferase | Phosphate + Deoxyinosine <=> HYXN + deoxyribose-1-phosphate | cytosol | 2.4.2.1, 2.4.2.4 | 1423764_._5_._peg_._436 | -
urate-3-ribonucleoside:phosphate D-ribosyltransferase | Phosphate + Urate-3-ribonucleoside <=> Urate + Ribose 1-phosphate | cytosol | 2.4.2.16 | 1423764_._5_._peg_._434 | -
Guanosine 5'-monophosphate phosphohydrolase | H2O + GMP => Phosphate + Guanosine | cytosol | 3.1.3.5 | 1423764_._5_._peg_._2132 or 1423764_._5_._peg_._2173 | -
ATP:GMP phosphotransferase | ATP + H+ + GMP => ADP + GDP | cytosol | 2.7.4.8 | - | -
1-(5-Phosphoribosyl)-5-amino-4-carboxyimidazole:L-aspartate ligase (ADP-forming) | ATP + L-Aspartate + 5'-Phosphoribosyl-4-carboxy-5-aminoimidazole => ADP + Phosphate + H+ + SAICAR | cytosol | 6.3.2.6 | 1423764_._5_._peg_._1159 or 1423764_._5_._peg_._1164 | -
ADPribose ribophosphohydrolase | H2O + ADPribose => AMP + 2 H+ + ribose-5-phosphate | cytosol | 3.6.1.-, 3.6.1.13, 3.6.1.21 | 1423764_._5_._peg_._1377 | -
2'-Deoxyadenosine 5'-diphosphate:oxidized-thioredoxin 2'-oxidoreductase | ADP + trdrd => H2O + dADP + trdox | cytosol | 1.17.4.1 | 1423764_._5_._peg_._62 and 1423764_._5_._peg_._63 and 1423764_._5_._peg_._656 | -
ATP:dAMP phosphotransferase | ATP + H+ + dAMP <=> ADP + dADP | cytosol | 2.7.4.11, 2.7.4.3 | 1423764_._5_._peg_._468 | -
ATP:GTP 3'-diphosphotransferase | ATP + GTP <=> AMP + 2 H+ + Guanosine 5'-triphosphate,3'-diphosphate | cytosol | 2.7.6.5 | 1423764_._5_._peg_._1975 or (1423764_._5_._peg_._1353 or 1423764_._5_._peg_._877) | -
2'-Deoxyguanosine 5'-diphosphate:oxidized-thioredoxin 2'-oxidoreductase | GDP + trdrd => H2O + dGDP + trdox | cytosol | 1.17.4.1 | 1423764_._5_._peg_._62 and 1423764_._5_._peg_._63 and 1423764_._5_._peg_._656 | -
ATP:carbamate phosphotransferase | ATP + CO2 + NH3 <=> ADP + 2 H+ + Carbamoylphosphate | cytosol | 2.7.2.2 | 1423764_._5_._peg_._2144 | -
5-Hydroxyisourate amidohydrolase | H2O + 5-Hydroxyisourate => H+ + 5-Hydroxy-2-oxo-4-ureido-2,5-dihydro-1H-imidazole-5-carboxylate | cytosol | 3.5.2.17 | 1423764_._5_._peg_._298 | -
rxn04457 | 5-Hydroxy-2-oxo-4-ureido-2,5-dihydro-1H-imidazole-5-carboxylate => CO2 + (R)-Allantoin | cytosol | - | - | -
allantoate amidinohydrolase (decarboxylating) | H2O + 2 H+ + Allantoate => CO2 + NH3 + Ureidoglycine | cytosol | 3.5.3.9 | 1423764_._5_._peg_._1468 | -
Ureidoglycine aminohydrolase | H2O + Ureidoglycine <=> NH3 + Ureidoglycolate | cytosol | 3.5.3.-, 3.5.3.26 | 1423764_._5_._peg_._1468 or 1423764_._5_._peg_._1109 | -
rxn03323 | H2O + 2 H+ + 5-Ureido-4-imidazole carboxylate <=> CO2 + NH3 + 5-Amino-4-imidazole carboxylate | cytosol | 3.5.3.- | 1423764_._5_._peg_._1109 | -
2'-Deoxyadenosine 5'-triphosphate:oxydized-thioredoxin 2'-oxidoreductase | ATP + trdrd => H2O + dATP + trdox | cytosol | 1.17.4.2 | - | -
2'-Deoxyguanosine 5'-monophosphate phosphohydrolase | H2O + dGMP => Phosphate + Deoxyguanosine | cytosol | 3.1.3.5 | 1423764_._5_._peg_._2132 or 1423764_._5_._peg_._2173 | -
ATP:deoxyguanosine 5'-phosphotransferase | ATP + Deoxyguanosine <=> ADP + H+ + dGMP | cytosol | 2.7.1.113 | ((1423764_._5_._peg_._500 or 1423764_._5_._peg_._545) and (1423764_._5_._peg_._500 or 1423764_._5_._peg_._545)) or (1423764_._5_._peg_._500 or 1423764_._5_._peg_._545) | -
ATP:deoxyadenosine 5'-phosphotransferase | ATP + Deoxyadenosine <=> ADP + H+ + dAMP | cytosol | 2.7.1.76 | (1423764_._5_._peg_._500 or 1423764_._5_._peg_._545) and (1423764_._5_._peg_._500 or 1423764_._5_._peg_._545) | -
2'-Deoxyadenosine 5'-monophosphate phosphohydrolase | H2O + dAMP => Phosphate + Deoxyadenosine | cytosol | 3.1.3.5 | 1423764_._5_._peg_._2132 or 1423764_._5_._peg_._2173 | -

Genes: 1423764_._5_._peg_._2048, 1423764_._5_._peg_._1669, 1423764_._5_._peg_._2000, 1423764_._5_._peg_._436, 1423764_._5_._peg_._1006, 1423764_._5_._peg_._1975, 1423764_._5_._peg_._1008, 1423764_._5_._peg_._468, 1423764_._5_._peg_._2132, 1423764_._5_._peg_._2173, 1423764_._5_._peg_._500, 1423764_._5_._peg_._545, 1423764_._5_._peg_._1091, 1423764_._5_._peg_._158, 1423764_._5_._peg_._107, 1423764_._5_._peg_._1451, 1423764_._5_._peg_._1163, 1423764_._5_._peg_._884, 1423764_._5_._peg_._1007, 1423764_._5_._peg_._1159, 1423764_._5_._peg_._1164, 1423764_._5_._peg_._452, 1423764_._5_._peg_._1166, 1423764_._5_._peg_._1377, 1423764_._5_._peg_._1468, 1423764_._5_._peg_._1109, 1423764_._5_._peg_._1167, 1423764_._5_._peg_._434, 1423764_._5_._peg_._62, 1423764_._5_._peg_._63, 1423764_._5_._peg_._656, 1423764_._5_._peg_._1353, 1423764_._5_._peg_._877, 1423764_._5_._peg_._377, 1423764_._5_._peg_._1161, 1423764_._5_._peg_._1162, 1423764_._5_._peg_._2144, 1423764_._5_._peg_._298, 1423764_._5_._peg_._1985, 1423764_._5_._peg_._1165